Aminoacyl-tRNA biosynthesis in Blattabacterium sp. (Cryptocercus punctulatus) str. Cpu
Subsystem of Path2Models BMID000000141852, a genome-scale metabolic model of Blattabacterium sp. (Cryptocercus punctulatus) str. Cpu. It holds 22 reactions and 22 genes.
The model assigns no subsystems; reactions are grouped by the KEGG pathway of their KEGG reaction, so a group may be only a fragment of its pathway. Arrows are two-way because the pipeline did not curate directions.

reaction | equation | compartment | EC | gene rule | PMID
10-Formyltetrahydrofolate:L-methionyl-tRNA N-formyltransferase | (6S)-5,6,7,8-tetrahydrofolate + N-formylmethionyl-tRNA(fMet) <=> 10-formyltetrahydrofolate(2-) + Met-tRNA(Met) | intracellular | 2.1.2.9 | BLBCPU_051 | -
L-Methionine:tRNAMet ligase (AMP-forming) | H(+) + diphosphate(3-) + AMP + Met-tRNA(Met) <=> ATP + L-methionine zwitterion + tRNA(Met) | intracellular | 6.1.1.10 | BLBCPU_310 | -
L-glutamate:tRNA(Glu) ligase (AMP-forming) | ATP + L-glutamate + tRNA(Glu) <=> diphosphate(3-) + AMP + L-glutamyl-tRNA(Glu) | intracellular | 6.1.1.17, 6.1.1.24 | BLBCPU_316 | -
L-Isoleucine:tRNA(Ile) ligase (AMP-forming) | H(+) + diphosphate(3-) + AMP + L-isoleucyl-tRNA(Ile) <=> L-isoleucine zwitterion + ATP + tRNA(Ile) | intracellular | 6.1.1.5 | BLBCPU_155 | -
L-Asparagine:tRNA(Asn) ligase (AMP-forming) | H(+) + diphosphate(3-) + AMP + Asn-tRNA(Asn) <=> L-asparagine zwitterion + ATP + tRNA(Asn) | intracellular | 6.1.1.22 | BLBCPU_109 | -
L-Histidine:tRNA(His) ligase (AMP-forming) | H(+) + diphosphate(3-) + AMP + L-histidyl-tRNA(His) <=> L-histidine zwitterion + ATP + tRNA(His) | intracellular | 6.1.1.21 | BLBCPU_359 | -
L-Phenylalanine:tRNA(Ala) ligase (AMP-forming) | H(+) + diphosphate(3-) + AMP + L-phenylalanyl-tRNA(Phe) <=> ATP + tRNA(Phe) + L-phenylalanine | intracellular | 6.1.1.20 | BLBCPU_046 or BLBCPU_350 | -
L-Arginine:tRNA(Arg) ligase (AMP-forming) | 2 H(+) + diphosphate(3-) + AMP + Arg-tRNA(Arg) <=> ATP + L-argininium(1+) + tRNA(Arg) | intracellular | 6.1.1.19 | BLBCPU_424 | -
L-Glutamine:tRNA(Gln) ligase (AMP-forming) | H(+) + diphosphate(3-) + AMP + Gln-tRNA(Gln) <=> ATP + L-glutamine zwitterion + tRNA(Gln) | intracellular | 6.1.1.18 | BLBCPU_172 | -
L-Cysteine:tRNA(Cys) ligase (AMP-forming) | H(+) + ATP + L-cysteine zwitterion + tRNA(Cys) <=> diphosphate(3-) + AMP + L-cysteinyl-tRNA(Cys) | intracellular | 6.1.1.16 | BLBCPU_532 | -
glycine:tRNA(Gly) ligase (AMP-forming) | H(+) + diphosphate(3-) + AMP + glycyl-tRNA(Gly) <=> glycine + ATP + tRNA(Gly) | intracellular | 6.1.1.14 | BLBCPU_045 | -
L-Aspartate:tRNA(Asp) ligase (AMP-forming) | ATP + L-aspartate(1-) + tRNA(Asp) <=> diphosphate(3-) + AMP + L-aspartyl-tRNA(Asn) | intracellular | 6.1.1.12, 6.1.1.23 | BLBCPU_012 | -
L-Serine:tRNA(Ser) ligase (AMP-forming) | H(+) + diphosphate(3-) + AMP + L-seryl-tRNA(Ser) <=> ATP + L-serine + tRNA(Ser) | intracellular | 6.1.1.11 | BLBCPU_413 | -
L-serine:tRNASec ligase (AMP-forming) | H(+) + ATP + L-serine + tRNA(Sec) <=> diphosphate(3-) + AMP + L-seryl-tRNA(Sec) | intracellular | 6.1.1.11 | BLBCPU_413 | -
L-Valine:tRNAVal ligase (AMP-forming) | H(+) + diphosphate(3-) + AMP + L-valyl-tRNA(Val) <=> L-valine zwitterion + ATP + tRNA(Val) | intracellular | 6.1.1.9 | BLBCPU_418 | -
L-Alanine:tRNA(Ala) ligase (AMP-forming) | H(+) + diphosphate(3-) + AMP + Ala-tRNA(Ala) <=> ATP + L-alanine zwitterion + tRNA(Ala) | intracellular | 6.1.1.7 | BLBCPU_558 | -
L-Lysine:tRNALys ligase (AMP-forming) | H(+) + ATP + L-lysinium(1+) + MNXM95609 <=> diphosphate(3-) + AMP + L-lysyl-tRNA(Lys) | intracellular | 6.1.1.6 | BLBCPU_332 | -
L-Leucine:tRNA(Leu) ligase (AMP-forming) | H(+) + diphosphate(3-) + AMP + Leu-tRNA(Leu) <=> L-leucine zwitterion + ATP + tRNA(Leu) | intracellular | 6.1.1.4 | BLBCPU_113 | -
L-Threonine:tRNA(Thr) ligase (AMP-forming) | H(+) + diphosphate(3-) + AMP + L-threonyl-tRNA(Thr) <=> L-threonine zwitterion + ATP + tRNA(Thr) | intracellular | 6.1.1.3 | BLBCPU_429 | -
L-Tryptophan -tRNA(Trp) ligase (AMP-forming) | H(+) + diphosphate(3-) + AMP + L-tryptophyl-tRNA(Trp) <=> ATP + tRNA(Trp) + L-tryptophan zwitterion | intracellular | 6.1.1.2 | BLBCPU_525 | -
L-Tyrosine:tRNA(Tyr) ligase (AMP-forming) | H(+) + diphosphate(3-) + AMP + L-tyrosyl-tRNA(Tyr) <=> ATP + L-tyrosine zwitterion + tRNA(Tyr) | intracellular | 6.1.1.1 | BLBCPU_062 | -
L-proline:tRNA(Pro) ligase (AMP-forming) | H(+) + diphosphate(3-) + AMP + L-prolyl-tRNA(Pro) <=> L-proline + ATP + tRNA(Pro) | intracellular | 6.1.1.15 | BLBCPU_482 | -

Genes: BLBCPU_051, BLBCPU_316, BLBCPU_155, BLBCPU_109, BLBCPU_359, BLBCPU_046, BLBCPU_350, BLBCPU_424, BLBCPU_172, BLBCPU_532, BLBCPU_045, BLBCPU_012, BLBCPU_413, BLBCPU_310, BLBCPU_418, BLBCPU_558, BLBCPU_332, BLBCPU_113, BLBCPU_429, BLBCPU_525, BLBCPU_062, BLBCPU_482